SGB_006 (petemeng/metagenomics-best-practices): L-valine biosynthesis
Organism: an organism or community that the file does not name
21 reactions and 10 genes.

1. L-Leucine:2-oxoglutarate aminotransferase, EC 2.6.1.6, 2.6.1.42
   2-Oxoglutarate + L-Leucine <=> L-Glutamate + 4MOP  (cytosol)
   Genes: SGB_006__k141_12760_2 or SGB_006__k141_36432_2 or SGB_006__k141_54292_2
   KEGG R01090; MetaNetX MNXR96229

2. L-Valine:2-oxoglutarate aminotransferase, EC 2.6.1.6, 2.6.1.42
   2-Oxoglutarate + L-Valine <=> L-Glutamate + 3-Methyl-2-oxobutanoate  (cytosol)
   Genes: SGB_006__k141_12760_2 or SGB_006__k141_36432_2 or SGB_006__k141_54292_2
   KEGG R01214; MetaNetX MNXR96230

3. L-Isoleucine:2-oxoglutarate aminotransferase, EC 2.6.1.6, 2.6.1.42
   2-Oxoglutarate + L-Isoleucine <=> L-Glutamate + 3MOP  (cytosol)
   Genes: SGB_006__k141_12760_2 or SGB_006__k141_36432_2 or SGB_006__k141_54292_2
   KEGG R02199; MetaNetX MNXR96228

4. (R)-2,3-Dihydroxy-3-methylbutanoate:NADP+ oxidoreductase (isomerizing), EC 1.1.1.86
   NADP + (2R)-2,3-dihydroxy-3-methylbutanoate <=> H+ + NADPH + (2S)-2-hydroxy-2-methyl-3-oxobutanoate  (cytosol)
   Genes: SGB_006__k141_41887_1

5. (S)-2-Acetolactate pyruvate-lyase (carboxylating), EC 2.2.1.6
   TPP + (2S)-2-hydroxy-2-methyl-3-oxobutanoate <=> Pyruvate + 2-Hydroxyethyl-ThPP  (cytosol)
   Genes: SGB_006__k141_16279_8 and (SGB_006__k141_17799_2 or SGB_006__k141_53500_1)

6. pyruvate:pyruvate acetaldehydetransferase (decarboxylating), EC 2.2.1.6
   H+ + 2 Pyruvate => CO2 + ALCTT  (cytosol)
   Genes: SGB_006__k141_16279_8 and (SGB_006__k141_17799_2 or SGB_006__k141_53500_1)
   KEGG R00006; MetaNetX MNXR106335

7. 2-Acetolactate pyruvate-lyase (carboxylating), EC 2.2.1.6
   ALCTT + TPP <=> Pyruvate + 2-Hydroxyethyl-ThPP  (cytosol)
   Genes: SGB_006__k141_16279_8 and (SGB_006__k141_17799_2 or SGB_006__k141_53500_1)
   KEGG R03050; MetaNetX MNXR107912

8. pyruvate:thiamin diphosphate acetaldehydetransferase (decarboxylating), EC 1.2.4.1
   H+ + Pyruvate + TPP => CO2 + 2-Hydroxyethyl-ThPP  (cytosol)
   Genes: (SGB_006__k141_16279_8 or SGB_006__k141_52449_2) and (SGB_006__k141_17799_2 or SGB_006__k141_53500_1)
   KEGG R00014; MetaNetX MNXR102428

9. (S)-2-Aceto-2-hydroxybutanoate pyruvate-lyase (carboxylating), EC 2.2.1.6
   2-Hydroxyethyl-ThPP + 2-Oxobutyrate <=> TPP + 2-Aceto-2-hydroxybutanoate  (cytosol)
   Genes: SGB_006__k141_16279_8 and (SGB_006__k141_17799_2 or SGB_006__k141_53500_1)

10. (S)-2-Aceto-2-hydroxybutanoate:NADP+ oxidoreductase (isomerizing), EC 1.1.1.86
   2-Aceto-2-hydroxybutanoate <=> (R)-3-Hydroxy-3-methyl-2-oxopentanoate  (cytosol)
   Genes: SGB_006__k141_41887_1

11. (R)-2,3-Dihydroxy-3-methylpentanoate:NADP+ oxidoreductase (isomerizing), EC 1.1.1.86
   NADP + 2,3-Dihydroxy-3-methylvalerate <=> H+ + NADPH + (R)-3-Hydroxy-3-methyl-2-oxopentanoate  (cytosol)
   Genes: SGB_006__k141_41887_1

12. ketol-acid reductoisomerase (2-Acetolactate), EC 1.1.1.86
   H+ + NADPH + 2-Aceto-2-hydroxybutanoate <=> NADP + 2,3-Dihydroxy-3-methylvalerate  (cytosol)
   Genes: SGB_006__k141_41887_1

13. (R)-2,3-Dihydroxy-3-methylpentanoate hydro-lyase, EC 4.2.1.9
   2,3-Dihydroxy-3-methylvalerate => H2O + 3MOP  (cytosol)
   Genes: SGB_006__k141_38679_1 or SGB_006__k141_46471_1

14. dihydroxy-acid dehydratase (2,3-dihydroxy-3-methylpentanoate), EC 4.2.1.9
   2,3-Dihydroxy-3-methylvalerate => H2O + (R)-2-Oxo-3-methylpentanoate  (cytosol)
   Genes: SGB_006__k141_38679_1 or SGB_006__k141_46471_1

15. pyruvate:2-oxobutanoate acetaldehydetransferase (decarboxylating), EC 2.2.1.6
   H+ + Pyruvate + 2-Oxobutyrate => CO2 + 2-Aceto-2-hydroxybutanoate  (cytosol)
   Genes: SGB_006__k141_16279_8 and (SGB_006__k141_17799_2 or SGB_006__k141_53500_1)

16. pyruvate:pyruvate acetaldehydetransferase (decarboxylating), EC 2.2.1.6
   H+ + 2 Pyruvate => CO2 + (2S)-2-hydroxy-2-methyl-3-oxobutanoate  (cytosol)
   Genes: SGB_006__k141_16279_8 and (SGB_006__k141_17799_2 or SGB_006__k141_53500_1)

17. (S)-2-Acetolactate methylmutase, EC 1.1.1.86
   (2S)-2-hydroxy-2-methyl-3-oxobutanoate <=> 2-Oxo-3-hydroxyisovalerate  (cytosol)
   Genes: SGB_006__k141_41887_1

18. (R)-2,3-Dihydroxy-3-methylbutanoate:NADP+ oxidoreductase (isomerizing), EC 1.1.1.86
   NADP + 2,3-Dihydroxy-isovalerate <=> H+ + NADPH + 2-Oxo-3-hydroxyisovalerate  (cytosol)
   Genes: SGB_006__k141_41887_1

19. 2,3-Dihydroxy-3-methylbutanoate:NADP+ oxidoreductase (isomerizing), EC 1.1.1.86
   H+ + ALCTT + NADPH => NADP + 2,3-Dihydroxy-isovalerate  (cytosol)
   Genes: SGB_006__k141_41887_1
   KEGG R03051; MetaNetX MNXR107913

20. 2,3-Dihydroxy-3-methylbutanoate hydro-lyase, EC 4.2.1.9
   2,3-Dihydroxy-isovalerate => H2O + 3-Methyl-2-oxobutanoate  (cytosol)
   Genes: SGB_006__k141_38679_1 or SGB_006__k141_46471_1
   KEGG R01209; MetaNetX MNXR106867

21. (R)-2,3-Dihydroxy-3-methylbutanoate hydro-lyase, EC 4.2.1.9
   (2R)-2,3-dihydroxy-3-methylbutanoate => H2O + 3-Methyl-2-oxobutanoate  (cytosol)
   Genes: SGB_006__k141_38679_1 or SGB_006__k141_46471_1

Genes: SGB_006__k141_16279_8, SGB_006__k141_17799_2, SGB_006__k141_53500_1, SGB_006__k141_52449_2, SGB_006__k141_12760_2, SGB_006__k141_36432_2, SGB_006__k141_54292_2, SGB_006__k141_38679_1, SGB_006__k141_46471_1, SGB_006__k141_41887_1